AGORA2 Desulfovibrio sp 6 1 46AFAA: Reactions with no subsystem
Organism: Desulfovibrio sp 6 1 46AFAA
13 reactions and 3 genes.

reaction | equation | compartment | EC | gene rule | PMID
ATP synthase (four protons for one ATP), periplasmatic | ADP [cytosol] + 4 H+ [periplasm] + phosphate [cytosol] → ATP [cytosol] + H2O [cytosol] + 3 H+ [cytosol] | several | - | - | -
cytochrome oxidase bd (ubiquinol-8: 2 protons), periplasmatic | 2 H+ [cytosol] + 0.5 O2 [cytosol] + Ubiquinol-8 [cytosol] → H2O [cytosol] + 2 H+ [periplasm] + Ubiquinone-8 [cytosol] | several | - | - | -
formate dehydrogenase (quinone-8: 2 protons), periplasmatic | Formate [cytosol] + 3 H+ [cytosol] + Ubiquinone-8 [cytosol] → CO2 [cytosol] + 2 H+ [periplasm] + Ubiquinol-8 [cytosol] | several | - | - | -
hydrogenase (ubiquinone-8: 2 protons), periplasmatic | Hydrogen [cytosol] + 2 H+ [cytosol] + Ubiquinone-8 [cytosol] → 2 H+ [periplasm] + Ubiquinol-8 [cytosol] | several | - | - | -
Nitrate reductase (Ubiquinol-8), periplasmatic | 2 H+ [cytosol] + Nitrate [cytosol] + Ubiquinol-8 [cytosol] → H2O [cytosol] + 2 H+ [periplasm] + Nitrite [cytosol] + Ubiquinone-8 [cytosol] | several | - | - | -
Cytochrome c nitrite reductase | 6 Ferricytochrome c + 2 H2O + Ammonium ⇌ 6 Ferrocytochrome C + 8 H+ + Nitrite | cytosol | 1.7.2.2 | HMPREF1022_RS12260 | -
cytochrome oxidase bd (menaquinol-8: 2 protons), periplasmatic | 2 H+ [cytosol] + Menaquinol 8 [cytosol] + 0.5 O2 [cytosol] → H2O [cytosol] + 2 H+ [periplasm] + Menaquinone 8 [cytosol] | several | - | - | -
Hydrogenase (menaquinone8: 2 protons), periplasmatic | Hydrogen [cytosol] + 2 H+ [cytosol] + Menaquinone 8 [cytosol] → 2 H+ [periplasm] + Menaquinol 8 [cytosol] | several | - | - | -
Nitrate reductase (Menaquinol-8), periplasmatic | 2 H+ [cytosol] + Menaquinol 8 [cytosol] + Nitrate [cytosol] → H2O [cytosol] + 2 H+ [periplasm] + Menaquinone 8 [cytosol] + Nitrite [cytosol] | several | - | - | -
bio1 | 0.0030965 10-Formyltetrahydrofolate + 0.0030965 2-Demethylmenaquinone 8 + 0.0030965 5-Methyltetrahydrofolate + 0.0030965 acyl carrier protein + 0.025011 Peptidoglycan polymer (n subunits) + 0.0030965 Adenosylcobalamin + 0.42793 L-alanine + 0.0030965 S-Adenosyl-L-methionine + 0.2467 L-arginine + 0.20083 L-asparagine + 0.20083 L-aspartate + 40.1102 ATP + 0.0030965 calcium(2+) + 0.0030965 Chloride + 0.010648 cardiolipin (tetraoctadecanoyl, n-C18:0) + 0.010648 cardiolipin (14-methyl-hexadecanoyl, anteiso-C17) + 0.010648 cardiolipin (15-methyl-hexadecanoyl, iso-C17) + 0.0030965 CoA + 0.0030965 Co2+ + 0.025011 core oligosaccharide lipid A + 0.084104 CTP + 0.0030965 Cu2+ + 0.076147 L-cysteine + 0.012399 dATP + 0.019639 dCTP + 0.019639 dGTP + DNA replication + 0.02504 dTDP-L-rhamnose + 0.012399 dTTP + 0.0030965 FAD + 0.0030965 Fe2+ + 0.0030965 Fe3+ + 0.21909 L-glutamine + 0.21909 L-glutamate + 0.50987 Glycine + 0.0030965 Reduced glutathione + 0.13541 GTP + 35.5403 H2O + 0.079264 L-histidine + 0.2418 L-isoleucine + 0.0030965 potassium + 0.02504 KDO(2)-lipid IV(A) with laurate + 0.37539 L-leucine + 0.28544 L-lysine + 0.1278 L-methionine + 0.0030965 magnesium + 0.0030965 Mn2+ + 0.0030965 Menaquinone 8 + 0.0030965 NAD+ + 0.0030965 NADP+ + 0.010648 phosphatidylethanolamine (dioctadecanoyl, n-C18:0) + 0.010648 Phosphatidylethanolamine (14-methyl-hexadecanoyl, anteiso-C17) + 0.010648 Phosphatidylethanolamine (15-methyl-hexadecanoyl, iso-C17) + 0.010648 Phosphatidylglycerol (dioctadecanoyl, n-C18:0) + 0.010648 Phosphatidylglycerol (14-methyl-hexadecanoyl, anteiso-C17) + 0.010648 Phosphatidylglycerol (15-methyl-hexadecanoyl, iso-C17) + 0.15452 L-phenylalanine + 0.0030965 Protoheme + 0.18435 L-proline + Protein biosynthesis + 0.0030965 Putrescine + 0.0030965 Pyridoxal 5-phosphate + 0.0030965 Ubiquinone-8 + 0.0030965 Riboflavin + RNA transcription + 0.17946 L-serine + 0.0030965 Siroheme + 0.0030965 sulfate + 0.0030965 Spermidine + 0.0030965 5,6,7,8-Tetrahydrofolate + 0.0030965 Thiamine diphosphate + 0.21107 L-threonine + 0.047202 L-tryptophan + 0.12068 L-tyrosine + 0.025011 Undecaprenyl diphosphate + 0.090832 UTP + 0.35223 L-valine + 0.0030965 Zinc → 0.025011 Peptidoglycan polymer (n-1 subunits) + 40 ADP + 0.0030965 apoprotein + Produced biomass + 0.0030965 Cobinamide + 0.0030965 5,6-Dimethylbenzimidazole + 40 H+ + 39.9969 phosphate + 0.48459 Diphosphate | cytosol | - | - | -
Trimethylamine N-oxide reductase menaquinol 8 (extracellular) irreversible, periplasmatic | H+ [periplasm] + Menaquinol 8 [cytosol] + Trimethylamine N-oxide [periplasm] → H2O [periplasm] + Menaquinone 8 [cytosol] + trimethylamine [periplasm] | several | - | - | -
Trimethylamine N-oxide reductase demethylmenaquinol 8 (extracellular), periplasmatic | 2-Demethylmenaquinol 8 [cytosol] + H+ [periplasm] + Trimethylamine N-oxide [periplasm] ⇌ 2-Demethylmenaquinone 8 [cytosol] + H2O [periplasm] + trimethylamine [periplasm] | several | - | - | -
Hydrogenase (Demethylmenaquinone-8: 2 protons) | 2-Demethylmenaquinone 8 + Hydrogen → 2-Demethylmenaquinol 8 | cytosol | 1.12.99.6 | HMPREF1022_RS03330 and HMPREF1022_RS03335 | -

Genes: HMPREF1022_RS03330, HMPREF1022_RS03335, HMPREF1022_RS12260